Lipids in an organism or community that the file does not name
Subsystem of GCF_001422545 (apachecolab/GEM-Generation-Pipeline), a genome-scale metabolic model of an organism or community that the file does not name. It holds 11 reactions and 10 genes.
The model file names no subsystems; reactions are grouped by the subsystem or pathway that their identifiers have in BiGG, VMH, KEGG or MetaCyc, so a group may be only a fragment of its pathway.

reaction | equation | compartment | EC | gene rule | PMID
Acetyl CoA C acyltransferase  decanoyl CoA | Acetyl-CoA + Decanoyl CoA ⇌ 3-Oxododecanoyl-CoA + CoA | cytosol | 2.3.1.16 | WP_056848434.1 | -
Acetyl CoA C acyltransferase  dodecanoyl CoA | Acetyl-CoA + Dodecanoyl CoA n C120CoA ⇌ 3-Oxotetradecanoyl-CoA + CoA | cytosol | - | WP_056848434.1 | -
Acyl CoA dehydrogenase  2 methylbutnoyl CoA | 2 2-Methylbutanoyl-CoA + O2 → 2 Trans-2-Methylbut-2-enoyl-CoA + 2 H2O | cytosol | 1.3.99.2 | WP_056848436.1 or WP_056849494.1 | -
Acyl CoA dehydrogenase  decanoyl CoA | Decanoyl CoA + NAD+ ⇌ Trans-Dec-2-enoyl-CoA + H+ + NADH | cytosol | 1.3.99.3 | WP_056849494.1 or WP_056851129.1 | -
Acyl CoA dehydrogenase  dodecanoyl CoA | Dodecanoyl CoA n C120CoA + NAD+ ⇌ H+ + NADH + Trans Dodec 2 enoyl CoA | cytosol | - | WP_056849494.1 or WP_056851129.1 | -
3 hydroxyacyl CoA dehydratase  3 hydroxydodecanoyl CoA | (S)-3-Hydroxydodecanoyl-CoA ⇌ H2O + Trans Dodec 2 enoyl CoA | cytosol | 4.2.1.17, 4.2.1.74 | - | -
Acyl-CoA dehydrogenase (hexadecanoyl-CoA) | NAD+ + Palmitoyl-CoA (n-C16:0CoA) ⇌ H+ + Trans-Hexadec-2-enoyl-CoA + NADH | cytosol | - | WP_056849494.1 or WP_056851129.1 | -
3 hydroxyacyl CoA dehydrogenase  acetoacetyl CoA | Acetoacetyl-CoA + H+ + NADH ⇌ S 3 Hydroxybutyryl CoA + NAD+ | cytosol | 1.1.1.35 | WP_056848432.1 or WP_200926319.1 | -
3 hydroxyacyl CoA dehydratase  3 hydroxybutanoyl CoA | S 3 Hydroxybutyryl CoA ⇌ Crotonoyl-CoA + H2O | cytosol | 4.2.1.150, 4.2.1.17, 4.2.1.55 | - | -
3 hydroxyacyl CoA dehydrogenase | 3-Hydroxy-2-methylpropanoate + NAD+ → H+ + S Methylmalonate semialdehyde + NADH | cytosol | - | WP_056848432.1 | -
B-ketoacyl synthetase (n-C14:0) | Acetyl-CoA + 17 H+ + 6 Malonyl CoA + 12 NADPH → 6 CO2 + 7 CoA + 5 H2O + 12 NADP+ + Tetradecanoate (n-C14:0) | cytosol | 2.3.1.41 | (WP_056848296.1 and WP_056848729.1 and WP_056850723.1) or (WP_056848296.1 and WP_056848729.1 and WP_056850723.1 and WP_200926436.1) | -